Phenylalanine, tyrosine and tryptophan biosynthesis in Sphingomonas hengshuiensis
Subsystem of KBase model GCF_000935025.1, a genome-scale metabolic model of Sphingomonas hengshuiensis. It holds 19 reactions and 19 genes.
The model file names no subsystems; reactions are grouped by the subsystem or pathway that their identifiers have in BiGG, VMH, KEGG or MetaCyc, so a group may be only a fragment of its pathway.

reaction | equation | compartment | EC | gene rule | PMID
rxn01739_c0: ATP:shikimate 3-phosphotransferase | ATP + Shikimate <-> ADP + H+ + 3-phosphoshikimate | cytosol | 2.7.1.71 | TS85_RS12790 | -
rxn02476_c0: Phosphoenolpyruvate:3-phosphoshikimate 5-O-(1-carboxyvinyl)-transferase | Phosphoenolpyruvate + 3-phosphoshikimate <-> Phosphate + 5-O--1-Carboxyvinyl-3-phosphoshikimate | cytosol | 2.5.1.19 | TS85_RS02880 | -
rxn01255_c0: 5-O-(1-Carboxyvinyl)-3-phosphoshikimate phosphate-lyase (chorismate-forming) | 5-O--1-Carboxyvinyl-3-phosphoshikimate -> Phosphate + Chorismate | cytosol | 4.2.3.5 | TS85_RS18200 | -
rxn00727_c0: Chorismate pyruvate-lyase (amino-accepting) | L-Glutamine + Chorismate -> Pyruvate + L-Glutamate + H+ + Anthranilate | cytosol | 4.1.3.27 | TS85_RS09840 and TS85_RS09850 | -
rxn00791_c0: N-(5-Phospho-D-ribosyl)anthranilate:pyrophosphate phosphoribosyl-transferase | Anthranilate + PRPP -> PPi + H+ + N-5-phosphoribosyl-anthranilate | cytosol | 2.4.2.18 | TS85_RS09855 | -
rxn02508_c0: N-(5-Phospho-beta-D-ribosyl)anthranilate ketol-isomerase | N-5-phosphoribosyl-anthranilate <-> 1-(2-carboxyphenylamino)-1-deoxyribulose 5-phosphate | cytosol | 5.3.1.24 | TS85_RS06945 | -
rxn02507_c0: 1-(2-Carboxyphenylamino)-1-deoxy-D-ribulose-5-phosphate carboxy-lyase(cyclizing) | H+ + 1-(2-carboxyphenylamino)-1-deoxyribulose 5-phosphate -> H2O + CO2 + Indoleglycerol phosphate | cytosol | 4.1.1.48 | TS85_RS09860 | -
rxn01682_c0: (1S,2R)-1-C-(indol-3-yl)glycerol 3-phosphate D-glyceraldehyde-3-phosphate-lyase | Indoleglycerol phosphate <-> Glyceraldehyde3-phosphate + indol | cytosol | 4.1.2.8, 4.2.1.20 | TS85_RS06935 and TS85_RS06940 | -
rxn00474_c0: L-serine hydro-lyase (adding indole; L-tryptophan-forming) | L-Serine + indol -> H2O + L-Tryptophan | cytosol | 4.2.1.122, 4.2.1.20 | TS85_RS06935 and TS85_RS06940 | -
rxn00726_c0: chorismate pyruvate-lyase (amino-accepting; anthranilate-forming) | NH3 + Chorismate -> H2O + Pyruvate + H+ + Anthranilate | cytosol | 4.1.3.27 | TS85_RS09840 and TS85_RS09850 | -
rxn01256_c0: Chorismate pyruvatemutase | Chorismate -> Prephenate | cytosol | 5.4.99.5 | - | -
rxn01268_c0: Prephenate:NAD+ oxidoreductase(decarboxylating) | NAD + Prephenate -> NADH + CO2 + p-hydroxyphenylpyruvate | cytosol | 1.3.1.12 | TS85_RS19715 | -
rxn01269_c0: Prephenate:NADP+ oxidoreductase(decarboxylating) | NADP + Prephenate -> NADPH + CO2 + p-hydroxyphenylpyruvate | cytosol | 1.3.1.13 | TS85_RS19715 | -
rxn01000_c0: prephenate hydro-lyase (decarboxylating; phenylpyruvate-forming) | H+ + Prephenate -> H2O + CO2 + Phenylpyruvate | cytosol | 4.2.1.51, 4.2.1.91 | TS85_RS17925 | -
rxn01270_c0: L-arogenate:2-oxoglutarate aminotransferase | Oxaloacetate + Pretyrosine <-> L-Aspartate + Prephenate | cytosol | 2.6.1.57, 2.6.1.78 | (TS85_RS07025 and TS85_RS00940) or TS85_RS19720 | -
rxn01740_c0: Shikimate:NADP+ 3-oxidoreductase | NADP + Shikimate <-> NADPH + H+ + 3-Dehydroshikimate | cytosol | 1.1.1.25, 1.1.1.282 | TS85_RS20045 | -
rxn01332_c0: Phosphoenolpyruvate:D-erythrose-4-phosphate C-(1-carboxyvinyl)transferase (phosphate hydrolysing, 2-carboxy-2-oxoethyl-forming) | H2O + Phosphoenolpyruvate + D-Erythrose4-phosphate -> Phosphate + DAHP | cytosol | 2.5.1.54, 4.1.2.15 | TS85_RS06590 | -
rxn02212_c0: 2-Dehydro-3-deoxy-D-arabino-heptonate 7-phosphate phosphate-lyase (cyclyzing) | DAHP -> Phosphate + 5-Dehydroquinate | cytosol | 4.2.3.4 | TS85_RS12795 | -
rxn02213_c0: 3-Dehydroquinate hydro-lyase | 5-Dehydroquinate -> H2O + 3-Dehydroshikimate | cytosol | 4.2.1.10 | TS85_RS14625 | -

Genes: TS85_RS06935, TS85_RS06940, TS85_RS12790, TS85_RS19715, TS85_RS12795, TS85_RS09840, TS85_RS09850, TS85_RS20045, TS85_RS17925, TS85_RS18200, TS85_RS07025, TS85_RS00940, TS85_RS19720, TS85_RS06945, TS85_RS09855, TS85_RS02880, TS85_RS14625, TS85_RS06590, TS85_RS09860